bin34_IDBA_re-assembly_contigs.fa_assembly.RAST.mdl (vicru93/Community-scale-metabolic-modelling-in-AD): Cysteine Metabolism
Organism: an organism or community that the file does not name
3 reactions and 10 genes.
The model file names no subsystems; reactions are grouped by the subsystem or pathway that their identifiers have in BiGG, VMH, KEGG or MetaCyc, so a group may be only a fragment of its pathway.

reaction | equation | compartment | EC | gene rule | PMID
rxn09240_c0: Sulfate adenyltransferase | H2O + ATP + GTP + Sulfate => Phosphate + PPi + GDP + H+ + APS | cytosol | - | bin34_IDBA_re-assembly_contigs.fa_assembly.RAST.CDS.370 and bin34_IDBA_re-assembly_contigs.fa_assembly.RAST.CDS.370_mRNA and bin34_IDBA_re-assembly_contigs.fa_assembly.RAST.CDS.369 and bin34_IDBA_re-assembly_contigs.fa_assembly.RAST.CDS.369_mRNA | -
rxn05733_c0: O3-acetyl-L-serine:thiosulfate 2-amino-2-carboxyethyltransferase (reducing, L-cysteine-forming) | H2S2O3 + O-Acetyl-L-serine + trdrd => Acetate + H+ + Sulfite + L-Cysteine + trdox | cytosol | 2.5.1.47, 2.5.1.49 | bin34_IDBA_re-assembly_contigs.fa_assembly.RAST.CDS.1861 and bin34_IDBA_re-assembly_contigs.fa_assembly.RAST.CDS.1861_mRNA | -
rxn00137_c0: Adenosine 3',5'-bisphosphate 3'-phosphohydrolase | H2O + Adenosine 3-5-bisphosphate => Phosphate + AMP | cytosol | 3.1.3.7 | bin34_IDBA_re-assembly_contigs.fa_assembly.RAST.CDS.1995 and bin34_IDBA_re-assembly_contigs.fa_assembly.RAST.CDS.390 and bin34_IDBA_re-assembly_contigs.fa_assembly.RAST.CDS.390_mRNA and bin34_IDBA_re-assembly_contigs.fa_assembly.RAST.CDS.1995_mRNA | -